# Biosynthesis of enediyne antibiotics - Streptomyces sp. 4F
KEGG pathway strf01059
Organism: Streptomyces sp. 4F (Prokaryotes > Bacteria > Actinomycetota > Streptomyces)
Genes are placed on KEGG's reference pathway by orthology. The organism may not use every step.
Class: Metabolism > Metabolism of terpenoids and polyketides

Enediyne natural products are potent antitumor antibiotics produced by a variety of Actinomycetes. Enediyne has a unique structure consisting of three building blocks: aromatic, sugar and enediyne core. The enediyne core contains two acetylenic groups conjugated to a double bond in a 9- or 10-membered ring, and it is synthesized by an iterative type I polyketide synthase and other tailoring proteins. The 10-membered enediyne such as calicheamicin also contains an allylic trisulfide group, which acts as a trigger for diradical formation. This diagram shows the biosynthesis of C-1027, maduropeptin, neocarzinostatin, kedarcidin and calicheamicin. Some aromatic moieties are synthesized via iterative type I polyketide synthases, and others are derived from chorismate and aromatic amino acids such as tyrosine and azatyrosine. Finally, the aromatic and sugar building blocks are attached to the enediyne core by acyltransferases, condensation enzymes and glucosyltransferases.

## Reactions
* 2-Hydroxy-5-methyl-1-naphthoate => 2,7-Dihydroxy-5-methyl-1-naphthoate. 2-Hydroxy-5-methyl-1-naphthoate + 2 Reduced ferredoxin + 2 H+ + Oxygen <=> 2,7-Dihydroxy-5-methyl-1-naphthoate + 2 Oxidized ferredoxin + H2O (R10796, EC 1.14.15.31). Catalysed by 2-hydroxy-5-methyl-1-naphthoate 7-hydroxylase: ASR50_18825.
* (S)-beta-Tyrosyl-[pcp] => (S)-3-Chloro-beta-tyrosyl-[pcp]. (S)-beta-Tyrosyl-[pcp] + FADH2 + Cl- + Oxygen + H+ <=> (S)-3-Chloro-beta-tyrosyl-[pcp] + FAD + 2 H2O (R11368, EC 1.14.19.-). Catalysed by flavin reductase: ASR50_01290, ASR50_34155.
* (R)-2-Aza-beta-tyrosyl-[pcp] => (R)-2-Aza-3-chloro-beta-tyrosyl-[pcp]. (R)-2-Aza-beta-tyrosyl-[pcp] + FADH2 + Cl- + Oxygen + H+ <=> (R)-2-Aza-3-chloro-beta-tyrosyl-[pcp] + FAD + 2 H2O (R11393, EC 1.14.19.-). Catalysed by flavin reductase: ASR50_01290, ASR50_34155.
* NDP-2-amino-4-oxo-2,6-dideoxy-D-galactose <=> NDP-2-amino-2,6-dideoxy-D-galactose (R11433). Catalysed by NDP-hexose 4-ketoreductase: ASR50_23530.

## Other genes on the map
* ASR50_01125: epoxide hydrolase [K21159]
* ASR50_13265: epoxide hydrolase [K21159]
* ASR50_34315: epoxide hydrolase [K21159]

## Compounds on the reference map, across all species
L-Tyrosine; Malonyl-CoA; Chorismate; D-Mannose 1-phosphate; 6-Methylsalicylate; C-1027 Chromophore; Aromatized C-1027 chromophore; dTDP-4-dimethylamino-4,6-dideoxy-5-C-methyl-D-allose; 3,4-Dihydro-7-methoxy-2-methylene-3-oxo-2H-1,4-benzoxazine-5-carbonyl-CoA; (S)-3-Chloro-4,5-dihydroxy-beta-phenylalanyl-[pcp]; 3,4-Dihydro-7-methoxy-2-methylene-3-oxo-2H-1,4-benzoxazine-5-carboxylic acid; Calicheamicin gamma(1)I; Neocarzinostatin chromophore; 2-Amino-2-deoxyisochorismate; 3-(1-Carboxyvinyloxy)anthranilate; (S)-3-Chloro-beta-tyrosyl-[pcp]; 2-Hydroxy-7-methoxy-5-methyl-1-naphthoate; 2-Hydroxy-7-methoxy-5-methyl-1-naphthoyl-CoA; 2-Hydroxy-5-methyl-1-naphthoate; 2,7-Dihydroxy-5-methyl-1-naphthoate; Maduropeptin chromophore; Kedarcidin chromophore; 3,4-Dihydro-2-methylene-3-oxo-2H-1,4-benzoxazine-5-carboxylate; 3,4-Dihydro-7-hydroxy-2-methylene-3-oxo-2H-1,4-benzoxazine-5-carboxylate; (S)-beta-Tyrosine; (S)-beta-Tyrosyl-[pcp]; 3-(4-Hydroxyphenyl)-3-oxopropanoyl-[pcp]; 6-Methylsalicylyl-CoA; 3,6-Dimethylsalicylyl-CoA; NDP-D-mannose; NDP-4-oxo-6-deoxy-D-mannose; NDP-2,6-dideoxy-D-glycero-hex-2-enos-4-ulose; NDP-2-amino-4-oxo-2,6-dideoxy-D-galactose; NDP-2-amino-2,6-dideoxy-D-galactose; NDP-2-methylamino-2,6-dideoxy-D-galactose; 3,6,8-Trihydroxy-2-naphthoate; 3,6,7,8-Tetrahydroxy-2-naphthoate; 3-Hydroxy-6,7,8-trimethoxy-2-naphthoate; 3-Hydroxy-7,8-dimethoxy-6-isopropoxy-2-naphthoate; 3-Hydroxy-7,8-dimethoxy-6-isopropoxy-2-naphthoyl-CoA; Azatyrosine; (R)-2-Aza-beta-tyrosine; (R)-2-Aza-beta-tyrosyl-[pcp]; (R)-2-Aza-3-chloro-beta-tyrosyl-[pcp]; Calicheamicinone; Calicheamicin T0; 4-Deoxy-4-thio-alpha-D-digitoxosyl-calicheamicin T0; Calicheamicin PsAg; Calicheamicin alpha1(I); Calicheamicin alpha3(I); Orsellinate-[acp]; 2-Methoxyorsellinate-[acp]; 5-Iodo-2-methoxyorsellinate-[acp]; 3-Hydroxy-5-iodo-2-methoxyorsellinate-[acp]; 5-Iodo-2,3-dimethoxyorsellinate-[acp]; dTDP-4-hydroxyamino-4,6-dideoxy-alpha-D-glucose; dTDP-4-deoxy-4-thio-alpha-D-digitoxose; dTDP-3-O-methyl-beta-L-rhamnose; dTDP-4-ethylamino-3-O-methyl-2,4-dideoxy-L-threo-pentopyranose; 3-Hydroxyhexadeca-4,6,8,10,12,14-hexaenoyl-[acp]; 1,3,5,7,9,11,13-Pentadecaheptaene; 3-(2-Chloro-3-hydroxy-4-methoxyphenyl)-3-hydroxypropanoyl-[pcp]; dTDP-madurosamine

## Related pathways
* Phenylalanine, tyrosine and tryptophan biosynthesis; Polyketide sugar unit biosynthesis; Pyruvate metabolism
